Purine metabolism - Allobosea sp. F3-2
KEGG pathway bof00230
Organism: Allobosea sp. F3-2 (Prokaryotes > Bacteria > Alphaproteobacteria > Allobosea)
Derived from the reference map by orthology, which does not show that the pathway is active here.
Class: Metabolism > Nucleotide metabolism

[De novo purine biosynthesis, PRPP + glutamine => IMP (module M00048, complete in this genome)]
(1) 5-Phospho-alpha-D-ribose 1-diphosphate + L-Glutamine => 5-Phosphoribosylamine. 5-Phosphoribosylamine + Diphosphate + L-Glutamate <=> L-Glutamine + 5-Phospho-alpha-D-ribose 1-diphosphate + H2O (R01072, EC 2.4.2.14). Catalysed by amidophosphoribosyltransferase: FQV39_02090.
(2) 5-Phosphoribosylamine => 5'-Phosphoribosylglycinamide. ATP + 5-Phosphoribosylamine + Glycine <=> ADP + Orthophosphate + 5'-Phosphoribosylglycinamide (R04144, EC 6.3.4.13). Catalysed by phosphoribosylamine---glycine ligase: purD (FQV39_12455).
(3) 5'-Phosphoribosylglycinamide => 5'-Phosphoribosyl-N-formylglycinamide. 10-Formyltetrahydrofolate + 5'-Phosphoribosylglycinamide <=> Tetrahydrofolate + 5'-Phosphoribosyl-N-formylglycinamide (R04325, EC 2.1.2.2). Catalysed by phosphoribosylglycinamide formyltransferase 1: FQV39_07515.
(4) 5'-Phosphoribosyl-N-formylglycinamide => 2-(Formamido)-N1-(5'-phosphoribosyl)acetamidine. ATP + 5'-Phosphoribosyl-N-formylglycinamide + L-Glutamine + H2O <=> ADP + Orthophosphate + 2-(Formamido)-N1-(5'-phosphoribosyl)acetamidine + L-Glutamate (R04463, EC 6.3.5.3). Catalysed by phosphoribosylformylglycinamidine synthase subunit PurS: purS (FQV39_20065); phosphoribosylformylglycinamidine synthase subunit PurQ / glutaminase: purQ (FQV39_20060); phosphoribosylformylglycinamidine synthase subunit PurL: purL (FQV39_25055).
(5) 2-(Formamido)-N1-(5'-phosphoribosyl)acetamidine => Aminoimidazole ribotide. ATP + 2-(Formamido)-N1-(5'-phosphoribosyl)acetamidine <=> ADP + Orthophosphate + Aminoimidazole ribotide (R04208, EC 6.3.3.1). Catalysed by phosphoribosylformylglycinamidine cyclo-ligase: FQV39_07510.
(6) Aminoimidazole ribotide => 5-Carboxyamino-1-(5-phospho-D-ribosyl)imidazole. ATP + Aminoimidazole ribotide + HCO3- <=> ADP + Orthophosphate + 5-Carboxyamino-1-(5-phospho-D-ribosyl)imidazole (R07404, EC 6.3.4.18). Catalysed by 5-(carboxyamino)imidazole ribonucleotide synthase: FQV39_25695.
(7) 5-Carboxyamino-1-(5-phospho-D-ribosyl)imidazole <=> 1-(5-Phospho-D-ribosyl)-5-amino-4-imidazolecarboxylate (R07405, EC 5.4.99.18). Catalysed by 5-(carboxyamino)imidazole ribonucleotide mutase: purE (FQV39_25700).
(8) 1-(5-Phospho-D-ribosyl)-5-amino-4-imidazolecarboxylate <=> 1-(5'-Phosphoribosyl)-5-amino-4-(N-succinocarboxamide)-imidazole. ATP + 1-(5-Phospho-D-ribosyl)-5-amino-4-imidazolecarboxylate + L-Aspartate <=> ADP + Orthophosphate + 1-(5'-Phosphoribosyl)-5-amino-4-(N-succinocarboxamide)-imidazole (R04591, EC 6.3.2.6). Catalysed by phosphoribosylaminoimidazole-succinocarboxamide synthase: FQV39_09540, FQV39_20075.
(9) 1-(5'-Phosphoribosyl)-5-amino-4-(N-succinocarboxamide)-imidazole <=> 1-(5'-Phosphoribosyl)-5-amino-4-imidazolecarboxamide. 1-(5'-Phosphoribosyl)-5-amino-4-(N-succinocarboxamide)-imidazole <=> Fumarate + 1-(5'-Phosphoribosyl)-5-amino-4-imidazolecarboxamide (R04559, EC 4.3.2.2). Catalysed by adenylosuccinate lyase: FQV39_00305.
(10) 1-(5'-Phosphoribosyl)-5-amino-4-imidazolecarboxamide => 1-(5'-Phosphoribosyl)-5-formamido-4-imidazolecarboxamide. 10-Formyltetrahydrofolate + 1-(5'-Phosphoribosyl)-5-amino-4-imidazolecarboxamide <=> Tetrahydrofolate + 1-(5'-Phosphoribosyl)-5-formamido-4-imidazolecarboxamide (R04560, EC 2.1.2.3). Catalysed by phosphoribosylaminoimidazolecarboxamide formyltransferase / IMP cyclohydrolase: purH (FQV39_20395).
(11) 1-(5'-Phosphoribosyl)-5-formamido-4-imidazolecarboxamide <=> IMP. IMP + H2O <=> 1-(5'-Phosphoribosyl)-5-formamido-4-imidazolecarboxamide (R01127, EC 3.5.4.10). Catalysed by phosphoribosylaminoimidazolecarboxamide formyltransferase / IMP cyclohydrolase: purH.

[Adenine ribonucleotide degradation, AMP => Urate (module M00958, complete in this genome)]
(1) AMP => IMP. Reaction R00181. No gene is listed for this step.
(2) IMP => Inosine. IMP + H2O <=> Inosine + Orthophosphate (R01126, EC 3.1.3.5). Catalysed by 5'/3'-nucleotidase: surE (FQV39_01715); 5'-nucleotidase / UDP-sugar diphosphatase: FQV39_21430.
(3) From the substrate of step 1: AMP => Adenosine. AMP + H2O <=> Adenosine + Orthophosphate (R00183, EC 3.1.3.5). Catalysed by 5'/3'-nucleotidase: surE; 5'-nucleotidase / UDP-sugar diphosphatase: FQV39_21430.
(4) Adenosine => Inosine. Adenosine + H2O <=> Inosine + Ammonia (R01560, EC 3.5.4.4). Catalysed by purine-nucleoside/S-methyl-5'-thioadenosine phosphorylase / adenosine deaminase: pgeF (FQV39_26970).
(5) Inosine <=> Hypoxanthine. Inosine + Orthophosphate <=> Hypoxanthine + alpha-D-Ribose 1-phosphate (R01863, EC 2.4.2.1). Catalysed by purine-nucleoside phosphorylase: FQV39_19075; purine-nucleoside/S-methyl-5'-thioadenosine phosphorylase / adenosine deaminase: pgeF.
(6) Hypoxanthine => Xanthine. Hypoxanthine + NAD+ + H2O <=> Xanthine + NADH + H+ (R01768, EC 1.17.1.4). Catalysed by xanthine dehydrogenase small subunit: xdhA (FQV39_11200); xanthine dehydrogenase large subunit: xdhB (FQV39_11205); xanthine dehydrogenase YagT iron-sulfur-binding subunit: paoA (FQV39_31305).
(7) Xanthine => Urate. Xanthine + NAD+ + H2O <=> Urate + NADH + H+ (R02103, EC 1.17.1.4). Catalysed by xanthine dehydrogenase small subunit: xdhA; xanthine dehydrogenase large subunit: xdhB; xanthine dehydrogenase YagT iron-sulfur-binding subunit: paoA.

[Guanine ribonucleotide biosynthesis, IMP => GDP,GTP (module M00050, complete in this genome)]
(1) IMP => Xanthosine 5'-phosphate. IMP + NAD+ + H2O <=> Xanthosine 5'-phosphate + NADH + H+ (R01130, EC 1.1.1.205). Catalysed by IMP dehydrogenase: guaB (FQV39_04315).
(2) Xanthosine 5'-phosphate => GMP. ATP + Xanthosine 5'-phosphate + Ammonia <=> AMP + Diphosphate + GMP (R01230, EC 6.3.5.2). Catalysed by GMP synthase (glutamine-hydrolysing): guaA (FQV39_07440), FQV39_20525, FQV39_25220. Alternatively: ATP + Xanthosine 5'-phosphate + L-Glutamine + H2O <=> AMP + Diphosphate + GMP + L-Glutamate (R01231, EC 6.3.5.2). Catalysed by GMP synthase (glutamine-hydrolysing): guaA, FQV39_20525, FQV39_25220.
(3) GMP <=> GDP. ATP + GMP <=> ADP + GDP (R00332, EC 2.7.4.8). Catalysed by guanylate kinase: FQV39_02165.
(4) GDP <=> GTP. ATP + GDP <=> ADP + GTP (R00330, EC 2.7.4.6). Catalysed by nucleoside-diphosphate kinase: FQV39_07540.

[Adenine ribonucleotide biosynthesis, IMP => ADP,ATP (module M00049, complete in this genome)]
(1) IMP => N6-(1,2-Dicarboxyethyl)-AMP. GTP + IMP + L-Aspartate <=> GDP + Orthophosphate + N6-(1,2-Dicarboxyethyl)-AMP (R01135, EC 6.3.4.4). Catalysed by adenylosuccinate synthase: FQV39_25180.
(2) N6-(1,2-Dicarboxyethyl)-AMP => AMP. N6-(1,2-Dicarboxyethyl)-AMP <=> Fumarate + AMP (R01083, EC 4.3.2.2). Catalysed by adenylosuccinate lyase: FQV39_00305.
(3) AMP <=> ADP. ATP + AMP <=> 2 ADP (R00127, EC 2.7.4.3). Catalysed by adenylate kinase: FQV39_01330, FQV39_29095.
(4) ADP <=> ATP. ATP + NDP <=> ADP + Nucleoside triphosphate (R00331, EC 2.7.4.6). Catalysed by nucleoside-diphosphate kinase: FQV39_07540.

[Guanine ribonucleotide degradation, GMP => Urate (module M00959, complete in this genome)]
(1) GMP => Guanosine. GMP + H2O <=> Guanosine + Orthophosphate (R01227, EC 3.1.3.5). Catalysed by 5'/3'-nucleotidase: surE; 5'-nucleotidase / UDP-sugar diphosphatase: FQV39_21430.
(2) Guanosine <=> Guanine. Guanosine + Orthophosphate <=> Guanine + alpha-D-Ribose 1-phosphate (R02147, EC 2.4.2.1). Catalysed by purine-nucleoside phosphorylase: FQV39_19075; purine-nucleoside/S-methyl-5'-thioadenosine phosphorylase / adenosine deaminase: pgeF.
(3) Guanine => Xanthine. Guanine + H2O <=> Xanthine + Ammonia (R01676, EC 3.5.4.3). Catalysed by guanine deaminase: guaD (FQV39_11195), FQV39_13830.
(4) Xanthine => Urate. Reaction R02103 (xdhA, xdhB, paoA), as in step 7 of module M00958.

[Deoxyribonucleotide biosynthesis, ADP/GDP/CDP/UDP => dATP/dGTP/dCTP/dUTP (module M00053, partly present)]
(1) ADP => dADP. dADP + Thioredoxin disulfide + H2O <=> Thioredoxin + ADP (R02017, EC 1.17.4.1). Catalysed by ribonucleoside-diphosphate reductase alpha chain: FQV39_04405.
(2) dADP <=> dATP. ATP + dADP <=> ADP + dATP (R01137, EC 2.7.4.6). Catalysed by nucleoside-diphosphate kinase: FQV39_07540.
(3) New starting compound: GDP => dGDP. dGDP + Thioredoxin disulfide + H2O <=> GDP + Thioredoxin (R02019, EC 1.17.4.1). Catalysed by ribonucleoside-diphosphate reductase alpha chain: FQV39_04405.
(4) dGDP <=> dGTP. ATP + dGDP <=> ADP + dGTP (R01857, EC 2.7.4.6). Catalysed by nucleoside-diphosphate kinase: FQV39_07540.
(5) New starting compound: CDP => dCDP. dCDP + Thioredoxin disulfide + H2O <=> Thioredoxin + CDP (R02024, EC 1.17.4.1). Catalysed by ribonucleoside-diphosphate reductase alpha chain: FQV39_04405.
(6) dCDP => dCTP. ATP + dCDP <=> ADP + dCTP (R02326, EC 2.7.4.6). Catalysed by nucleoside-diphosphate kinase: FQV39_07540.
(7) New starting compound: UDP => dUDP. dUDP + Thioredoxin disulfide + H2O <=> Thioredoxin + UDP (R02018, EC 1.17.4.1). Catalysed by ribonucleoside-diphosphate reductase alpha chain: FQV39_04405.
(8) dUDP => dUTP. ATP + dUDP <=> ADP + dUTP (R02331, EC 2.7.4.6). Catalysed by nucleoside-diphosphate kinase: FQV39_07540.

[Purine degradation, xanthine => urea (module M00546, partly present)]
(1) Xanthine => Urate. Reaction R02103 (xdhA, xdhB, paoA), as in step 7 of module M00958.
(2) Urate => 5-Hydroxyisourate. Urate + NADH + H+ + Oxygen <=> 5-Hydroxyisourate + NAD+ + H2O (R09514, EC 1.14.13.113). Catalysed by FAD-dependent urate hydroxylase: FQV39_01835, FQV39_23425.
(3) 5-Hydroxyisourate => 5-Hydroxy-2-oxo-4-ureido-2,5-dihydro-1H-imidazole-5-carboxylate. 5-Hydroxyisourate + H2O <=> 5-Hydroxy-2-oxo-4-ureido-2,5-dihydro-1H-imidazole-5-carboxylate (R06601, EC 3.5.2.17). Catalysed by 5-hydroxyisourate hydrolase: uraH (FQV39_28895).
(4) 5-Hydroxy-2-oxo-4-ureido-2,5-dihydro-1H-imidazole-5-carboxylate => (S)-Allantoin. Reaction R06604. No gene is listed for this step.
(5) (S)-Allantoin <=> Allantoate. (S)-Allantoin + H2O <=> Allantoate (R02425, EC 3.5.2.5). Catalysed by allantoinase: FQV39_21315; allantoinase: puuE (FQV39_28890), FQV39_31370.
(6) Allantoate <=> Urea. Reaction R02422. No gene is listed for this step.

[Further reactions]
D-Ribose 5-phosphate => 5-Phospho-alpha-D-ribose 1-diphosphate. ATP + D-Ribose 5-phosphate <=> AMP + 5-Phospho-alpha-D-ribose 1-diphosphate (R01049, EC 2.7.6.1). Catalysed by ribose-phosphate pyrophosphokinase: FQV39_26840, FQV39_31860.
1-(5'-Phosphoribosyl)-5-amino-4-imidazolecarboxamide <=> 5-Amino-4-imidazolecarboxyamide. 1-(5'-Phosphoribosyl)-5-amino-4-imidazolecarboxamide + Diphosphate <=> 5-Amino-4-imidazolecarboxyamide + 5-Phospho-alpha-D-ribose 1-diphosphate (R04378, EC 2.4.2.7). Catalysed by adenine phosphoribosyltransferase: FQV39_07410, FQV39_26770.
AMP => Adenine. AMP + H2O <=> Adenine + D-Ribose 5-phosphate (R00182, EC 3.2.2.4). Catalysed by AMP nucleosidase: FQV39_18475.
Adenine => Hypoxanthine. Adenine + H2O <=> Hypoxanthine + Ammonia (R01244, EC 3.5.4.2). Catalysed by adenine deaminase: ade (FQV39_07600), FQV39_15230.
Hypoxanthine => IMP. IMP + Diphosphate <=> Hypoxanthine + 5-Phospho-alpha-D-ribose 1-diphosphate (R01132, EC 2.4.2.8). Catalysed by hypoxanthine phosphoribosyltransferase: hpt (FQV39_23800).
Adenine <=> Deoxyadenosine. Deoxyadenosine + Orthophosphate <=> Adenine + 2-Deoxy-D-ribose 1-phosphate (R02557, EC 2.4.2.1). Catalysed by purine-nucleoside phosphorylase: FQV39_19075.
dAMP <=> dADP. ATP + dAMP <=> ADP + dADP (R01547, EC 2.7.4.3). Catalysed by adenylate kinase: FQV39_01330, FQV39_29095.
dAMP <=> Deoxyadenosine. dAMP + H2O <=> Deoxyadenosine + Orthophosphate (R02088, EC 3.1.3.5, 3.1.3.89). Catalysed by 5'/3'-nucleotidase: surE; 5'-nucleotidase: FQV39_26095; 5'-nucleotidase / UDP-sugar diphosphatase: FQV39_21430.
Deoxyinosine <=> Hypoxanthine. Deoxyinosine + Orthophosphate <=> Hypoxanthine + 2-Deoxy-D-ribose 1-phosphate (R02748, EC 2.4.2.1). Catalysed by purine-nucleoside phosphorylase: FQV39_19075.
AMP <=> Adenine. AMP + Diphosphate <=> Adenine + 5-Phospho-alpha-D-ribose 1-diphosphate (R00190, EC 2.4.2.7). Catalysed by adenine phosphoribosyltransferase: FQV39_07410, FQV39_26770.
Adenosine <=> Adenine. Adenosine + Orthophosphate <=> Adenine + alpha-D-Ribose 1-phosphate (R01561, EC 2.4.2.1). Catalysed by purine-nucleoside phosphorylase: FQV39_19075; purine-nucleoside/S-methyl-5'-thioadenosine phosphorylase / adenosine deaminase: pgeF.
Xanthine => Xanthosine 5'-phosphate. Xanthosine 5'-phosphate + Diphosphate <=> Xanthine + 5-Phospho-alpha-D-ribose 1-diphosphate (R02142, EC 2.4.2.22, 2.4.2.8). Catalysed by hypoxanthine phosphoribosyltransferase: hpt; xanthine phosphoribosyltransferase: FQV39_00520.
Xanthosine 5'-phosphate => Xanthosine. Xanthosine 5'-phosphate + H2O <=> Xanthosine + Orthophosphate (R02719, EC 3.1.3.5). Catalysed by 5'/3'-nucleotidase: surE; 5'-nucleotidase / UDP-sugar diphosphatase: FQV39_21430.
Xanthosine <=> Xanthine. Xanthosine + Orthophosphate <=> Xanthine + alpha-D-Ribose 1-phosphate (R02297, EC 2.4.2.1). Catalysed by purine-nucleoside phosphorylase: FQV39_19075.
(S)-Allantoin <=> (R)(-)-Allantoin (R03925, EC 5.1.99.3). Catalysed by allantoin racemase: FQV39_23950.
Allantoate => (S)-Ureidoglycine. Allantoate + H2O <=> (S)-Ureidoglycine + Ammonia + CO2 (R02423, EC 3.5.3.9). Catalysed by allantoate deiminase: FQV39_19470.
(S)-Ureidoglycine => (S)-Ureidoglycolate. (S)-Ureidoglycine + H2O <=> (S)-Ureidoglycolate + Ammonia (R05554, EC 3.5.3.26). Catalysed by (S)-ureidoglycine aminohydrolase: FQV39_08495.
(S)-Ureidoglycolate <=> Urea + Glyoxylate. (S)-Ureidoglycolate <=> Glyoxylate + Urea (R00776, EC 4.3.2.3). Catalysed by ureidoglycolate lyase: FQV39_31375.
Urea => HCO3- + Ammonia. Urea + 2 H2O <=> HCO3- + 2 Ammonia (R13420, EC 3.5.1.5). Catalysed by urease subunit alpha: ureC (FQV39_16785); urease subunit beta: FQV39_16790; urease subunit gamma: FQV39_16800.
Oxamate => Oxalate + Ammonia. Oxamate + H2O <=> Oxalate + Ammonia (R11617, EC 3.5.1.126). Catalysed by oxamate amidohydrolase: FQV39_21530.
ATP => AMP. ATP + H2O <=> AMP + Diphosphate (R00087, EC 3.6.1.9). Catalysed by nucleoside triphosphate diphosphatase: mazG (FQV39_03085).
ATP => 3',5'-Cyclic AMP. ATP <=> 3',5'-Cyclic AMP + Diphosphate (R00089, EC 4.6.1.1). Catalysed by adenylate cyclase: FQV39_01600, FQV39_14725, FQV39_14950, FQV39_14960, FQV39_21080, FQV39_22520, FQV39_22535, FQV39_24295.
3',5'-Cyclic AMP => AMP. 3',5'-Cyclic AMP + H2O <=> AMP (R00191, EC 3.1.4.53). Catalysed by 3',5'-cyclic-AMP phosphodiesterase: FQV39_21375, FQV39_21945.
GMP => IMP. IMP + Ammonia + NADP+ <=> GMP + NADPH + H+ (R01134, EC 1.7.1.7). Catalysed by GMP reductase: FQV39_19445.
Guanine => GMP. GMP + Diphosphate <=> Guanine + 5-Phospho-alpha-D-ribose 1-diphosphate (R01229, EC 2.4.2.22, 2.4.2.8). Catalysed by hypoxanthine phosphoribosyltransferase: hpt; xanthine phosphoribosyltransferase: FQV39_00520.
dGTP => dGMP. dGTP + H2O <=> dGMP + Diphosphate (R01855, EC 3.6.1.-). Catalysed by XTP/dITP diphosphohydrolase: rdgB (FQV39_18975).
dGMP <=> Deoxyguanosine. dGMP + H2O <=> Deoxyguanosine + Orthophosphate (R01968, EC 3.1.3.5, 3.1.3.89). Catalysed by 5'/3'-nucleotidase: surE; 5'-nucleotidase: FQV39_26095; 5'-nucleotidase / UDP-sugar diphosphatase: FQV39_21430.
dGMP <=> dGDP. ATP + dGMP <=> ADP + dGDP (R02090, EC 2.7.4.8). Catalysed by guanylate kinase: FQV39_02165.
N6-Succino-2-amino-2'-deoxyadenylate => dZMP. N6-Succino-2-amino-2'-deoxyadenylate <=> dZMP + Fumarate (R12851, EC 4.3.2.2). Catalysed by adenylosuccinate lyase: FQV39_00305.
dZMP => dZDP. dZMP + ATP <=> dZDP + ADP (R12852, EC 2.7.4.8). Catalysed by guanylate kinase: FQV39_02165.
dZDP => dZTP. dZDP + ATP <=> dZTP + ADP (R12853, EC 2.7.4.6). Catalysed by nucleoside-diphosphate kinase: FQV39_07540.
Deoxyguanosine <=> Guanine. Deoxyguanosine + Orthophosphate <=> Guanine + 2-Deoxy-D-ribose 1-phosphate (R01969, EC 2.4.2.1). Catalysed by purine-nucleoside phosphorylase: FQV39_19075.
dGTP => Deoxyguanosine. dGTP + H2O <=> Deoxyguanosine + Triphosphate (R01856, EC 3.1.5.1). Catalysed by dGTPase: FQV39_01650.
GTP => GMP. GTP + H2O <=> GMP + Diphosphate (R00426, EC 3.6.1.9). Catalysed by nucleoside triphosphate diphosphatase: mazG.
GTP => Guanosine 3'-diphosphate 5'-triphosphate. ATP + GTP <=> AMP + Guanosine 3'-diphosphate 5'-triphosphate (R00429, EC 2.7.6.5). Catalysed by GTP diphosphokinase / guanosine-3',5'-bis(diphosphate) 3'-diphosphatase: FQV39_08660.
Guanosine 3'-diphosphate 5'-triphosphate <=> Guanosine 3',5'-bis(diphosphate). Guanosine 3'-diphosphate 5'-triphosphate + H2O <=> Guanosine 3',5'-bis(diphosphate) + Orthophosphate (R03409, EC 3.6.1.11, 3.6.1.40). Catalysed by exopolyphosphatase / guanosine-5'-triphosphate,3'-diphosphate pyrophosphatase: FQV39_04285, ppx (FQV39_07485).
Guanosine 3',5'-bis(diphosphate) <=> GDP. Guanosine 3',5'-bis(diphosphate) + H2O <=> GDP + Diphosphate (R00336, EC 3.1.7.2). Catalysed by GTP diphosphokinase / guanosine-3',5'-bis(diphosphate) 3'-diphosphatase: FQV39_08660.
GTP => 3',5'-Cyclic GMP. GTP <=> 3',5'-Cyclic GMP + Diphosphate (R00434, EC 4.6.1.1). Catalysed by adenylate cyclase: FQV39_01600, FQV39_14725, FQV39_14950, FQV39_14960, FQV39_21080, FQV39_22520, FQV39_22535, FQV39_24295.
IDP <=> ITP. ATP + IDP <=> ADP + ITP (R00722, EC 2.7.4.6). Catalysed by nucleoside-diphosphate kinase: FQV39_07540.
ITP => IMP. ITP + H2O <=> IMP + Diphosphate (R00720, EC 3.6.1.66). Catalysed by XTP/dITP diphosphohydrolase: rdgB; nucleoside triphosphate diphosphatase: mazG.
alpha-D-Ribose 1-phosphate <=> D-Ribose 5-phosphate (R01057, EC 5.4.2.2, 5.4.2.7). Catalysed by phosphoglucomutase: FQV39_24715; phosphopentomutase: FQV39_13315.
XTP => Xanthosine 5'-phosphate. XTP + H2O <=> Xanthosine 5'-phosphate + Diphosphate (R02720, EC 3.6.1.66). Catalysed by XTP/dITP diphosphohydrolase: rdgB.
dIDP <=> dITP. ATP + dIDP <=> ADP + dITP (R03530, EC 2.7.4.6). Catalysed by nucleoside-diphosphate kinase: FQV39_07540.
dITP => 2'-Deoxyinosine 5'-phosphate. dITP + H2O <=> 2'-Deoxyinosine 5'-phosphate + Diphosphate (R03531, EC 3.6.1.66). Catalysed by XTP/dITP diphosphohydrolase: rdgB.
2',3'-Cyclic AMP => 3'-AMP. 2',3'-Cyclic AMP + H2O <=> 3'-AMP (R03537, EC 3.1.4.16). Catalysed by 2',3'-cyclic-nucleotide 2'-phosphodiesterase / 3'-nucleotidase: FQV39_08850; 2',3'-cyclic-nucleotide 2'-phosphodiesterase: FQV39_25960.
3'-AMP => Adenosine. 3'-AMP + H2O <=> Adenosine + Orthophosphate (R01562, EC 3.1.3.6). Catalysed by 2',3'-cyclic-nucleotide 2'-phosphodiesterase / 3'-nucleotidase: FQV39_08850; 5'/3'-nucleotidase: surE.
2',3'-Cyclic GMP => Guanosine 3'-phosphate. 2',3'-Cyclic GMP + H2O <=> Guanosine 3'-phosphate (R05135, EC 3.1.4.16). Catalysed by 2',3'-cyclic-nucleotide 2'-phosphodiesterase / 3'-nucleotidase: FQV39_08850; 2',3'-cyclic-nucleotide 2'-phosphodiesterase: FQV39_25960.
Guanosine 3'-phosphate => Guanosine. Guanosine 3'-phosphate + H2O <=> Guanosine + Orthophosphate (R02148, EC 3.1.3.6). Catalysed by 2',3'-cyclic-nucleotide 2'-phosphodiesterase / 3'-nucleotidase: FQV39_08850; 5'/3'-nucleotidase: surE.
Sulfate => Adenylyl sulfate. ATP + Sulfate <=> Diphosphate + Adenylyl sulfate (R00529, EC 2.7.7.4). Catalysed by sulfate adenylyltransferase subunit 1: FQV39_07730; sulfate adenylyltransferase subunit 2: cysD (FQV39_07735).

[Compounds on the reference map, across all species]
ATP; ADP; CO2; Ammonia; AMP; GDP; Glycine; DNA; GTP; RNA; Glyoxylate; 3'-Phosphoadenylyl sulfate; Adenosine 3',5'-bisphosphate; Sulfate; L-Glutamine; ITP; Urea; IDP; D-Ribose 5-phosphate; 5-Phospho-alpha-D-ribose 1-diphosphate; IMP; dATP; GMP; Adenine; Carbamoyl phosphate; dADP; Oxalate; Adenosine; Adenylyl sulfate; Guanine; Hypoxanthine; dGTP; HCO3-; Inosine; ADP-ribose; Deoxyguanosine; dAMP; dGDP; dGMP; Urate; Xanthine; Guanosine; Allantoate; Deoxyadenosine; 3',5'-Cyclic AMP; (S)-Ureidoglycolate; alpha-D-Ribose 1-phosphate; Xanthosine 5'-phosphate; XTP; Oxalureate; 3',5'-Cyclic GMP; Guanosine 3',5'-bis(diphosphate); P1,P4-Bis(5'-adenosyl)tetraphosphate; P1,P4-Bis(5'-guanosyl) tetraphosphate; dIDP; dITP; 3'-AMP; Oxamate; Xanthosine; (S)-Ureidoglycine; (R)(-)-Allantoin; (S)-Allantoin; 2',3'-Cyclic AMP; N-Formiminoglycine; 5-Phosphoribosylamine; Aminoimidazole ribotide; Adenosine tetraphosphate; Inosine 5'-tetraphosphate; N6-(1,2-Dicarboxyethyl)-AMP; 5'-Phosphoribosylglycinamide; 5-Amino-4-imidazolecarboxyamide; 5'-Phosphoribosyl-N-formylglycinamide; P1,P4-Bis(5'-xanthosyl) tetraphosphate; Guanosine 3'-diphosphate 5'-triphosphate; 2-(Formamido)-N1-(5'-phosphoribosyl)acetamidine; 1-(5'-Phosphoribosyl)-5-amino-4-imidazolecarboxamide; 1-(5'-Phosphoribosyl)-5-formamido-4-imidazolecarboxamide; 1-(5-Phospho-D-ribosyl)-5-amino-4-imidazolecarboxylate; 1-(5'-Phosphoribosyl)-5-amino-4-(N-succinocarboxamide)-imidazole; 5-Aminoimidazole; Deoxyinosine; Urate-3-ribonucleoside; 5-Ureido-4-imidazole carboxylate; 5-Amino-4-imidazole carboxylate; Acetyl adenylate; Guanosine 3'-phosphate; 2',3'-Cyclic GMP; Imidazolone; 2'-Deoxyinosine 5'-phosphate; P1,P3-Bis(5'-adenosyl) triphosphate; 5'-Benzoylphosphoadenosine; 5'-Butyrylphosphoinosine; 5-Hydroxyisourate; 5-Hydroxy-2-oxo-4-ureido-2,5-dihydro-1H-imidazole-5-carboxylate; 5-Carboxyamino-1-(5-phospho-D-ribosyl)imidazole; N6-Succino-2-amino-2'-deoxyadenylate; dZMP; dZDP; dZTP; 8-Hydroxyadenine; 2,8-Dihydroxyadenine

[Modules complete in this genome]
De novo purine biosynthesis, PRPP + glutamine => IMP (M00048)
Adenine ribonucleotide biosynthesis, IMP => ADP,ATP (M00049)
Guanine ribonucleotide biosynthesis, IMP => GDP,GTP (M00050)
PRPP biosynthesis, ribose-5P => PRPP (M00005)
Guanine ribonucleotide degradation, GMP => Urate (M00959)
Adenine ribonucleotide degradation, AMP => Urate (M00958)

[Related pathways]
Pentose phosphate pathway; Arginine biosynthesis; Alanine, aspartate and glutamate metabolism; Glycine, serine and threonine metabolism; Histidine metabolism; Glyoxylate and dicarboxylate metabolism; Thiamine metabolism; Riboflavin metabolism; Folate biosynthesis
